One subsystem of AGORA2 Staphylococcus epidermidis NIH05003, a genome-scale metabolic model of Staphylococcus epidermidis NIH05003, version 2.01: 25 reactions and 12 genes.

reaction | equation | compartment | EC | gene rule | PMID
Chorismate pyruvate lyase | chorismate → 4-hydroxybenzoate + Pyruvate | cytosol | 4.1.3.40 | - | -
Hydroxybenzoate octaprenyltransferase | 4-hydroxybenzoate + all-trans-Octaprenyl diphosphate → 3-Octaprenyl-4-hydroxybenzoate + Diphosphate | cytosol | 2.5.1.39 | - | -
Octaprenyl-hydroxybenzoate decarboxylase | 3-Octaprenyl-4-hydroxybenzoate + H+ → 2-Octaprenylphenol + CO2 | cytosol | 4.1.1.- | - | -
2-Octaprenylphenol hydroxylase (anaerobic) | 2-Octaprenylphenol + 2 ATP + 3 H2O + NAD+ → 2-Octaprenyl-6-hydroxyphenol + 2 ADP + 3 H+ + NADH + 2 phosphate | cytosol | - | - | -
2-octaprenyl-6-hydroxyphenol methylase | 2-Octaprenyl-6-hydroxyphenol + S-Adenosyl-L-methionine → 2-Octaprenyl-6-methoxyphenol + S-Adenosyl-L-homocysteine + H+ | cytosol | 2.1.1.222, 2.1.1.64 | - | -
2-octaprenyl-6-methoxyphenol hydroxylase (anaerobic) | 2-Octaprenyl-6-methoxyphenol + 2 ATP + 3 H2O + NAD+ → 2-Octaprenyl-6-methoxy-1,4-benzoquinol + 2 ADP + 3 H+ + NADH + 2 phosphate | cytosol | 1.14.13.- | - | -
2-Octaprenyl-6-methoxy-benzoquinol methylase | 2-Octaprenyl-6-methoxy-1,4-benzoquinol + S-Adenosyl-L-methionine → 2-Octaprenyl-3-methyl-6-methoxy- 1,4-benzoquinol + S-Adenosyl-L-homocysteine + H+ | cytosol | 2.1.1.201 | - | -
2-Octaprenyl-3-methyl-6-methoxy-1,4-benzoquinol hydroxylase (anaerobic) | 2-Octaprenyl-3-methyl-6-methoxy- 1,4-benzoquinol + 2 ATP + 3 H2O + NAD+ → 2-Octaprenyl-3-methyl-5-hydroxy-6-methoxy-1,4-benzoquinol + 2 ADP + 3 H+ + NADH + 2 phosphate | cytosol | 1.14.13.- | - | -
3-Dimethylubiquinonol 3-methyltransferase | 2-Octaprenyl-3-methyl-5-hydroxy-6-methoxy-1,4-benzoquinol + S-Adenosyl-L-methionine → S-Adenosyl-L-homocysteine + H+ + Ubiquinol-8 | cytosol | 2.1.1.64 | - | -
S-adenosylmethione,2-demthylmenaquinone methyltransferase (menaquinone 7) | S-Adenosyl-L-homocysteine + Menaquinol 7 + NADP+ → 2-Demethylmenaquinone 7 + S-Adenosyl-L-methionine + NADPH | cytosol | - | - | -
1,4-dihydroxy-2-naphthoate polyprenyltransferase | 2-Demethylmenaquinone 7 + CO2 + NADH + Diphosphate → 1,4-Dihydroxy-2-naphthoate + all-trans-Heptaprenyl diphosphate + NAD+ | cytosol | 2.5.1.74 | - | -
1,4-dihydroxy-2-naphthoate octaprenyltransferase (EC 2.5.1.74) | 1,4-Dihydroxy-2-naphthoate + Phytyl diphosphate ⇌ CO2 + Demethylphylloquinone + H+ + Diphosphate | cytosol | 2.5.1.74 | EQW00_RS08930 | -
1,4-dihydroxy-2-naphthoate octaprenyltransferase | 1,4-Dihydroxy-2-naphthoate + all-trans-Octaprenyl diphosphate → 2-Demethylmenaquinone 8 + CO2 + H+ + Diphosphate | cytosol | - | 1155133.3.444.peg | -
S-adenosylmethione:2-demthylmenaquinone methyltransferase (menaquinone 8) | 2-Demethylmenaquinone 8 + S-Adenosyl-L-methionine ⇌ S-Adenosyl-L-homocysteine + H+ + Menaquinone 8 | cytosol | - | 1155133.3.849.peg | -
1,4-dihydroxy-2-naphthoate octaprenyltransferase | 1,4-Dihydroxy-2-naphthoate + H+ + all-trans-Octaprenyl diphosphate → 2-Demethylmenaquinol 8 + CO2 + Diphosphate | cytosol | 2.5.1.74 | EQW00_RS08930 | -
S-adenosylmethione:2-demthylmenaquinole methyltransferase (menaquinone 8) | 2-Demethylmenaquinol 8 + S-Adenosyl-L-methionine → S-Adenosyl-L-homocysteine + H+ + Menaquinol 8 | cytosol | 2.1.1.163 | - | -
2 succinyl 6 hydroxy 2 4 cyclohexadiene 1 carboxylate synthase | 2-Oxoglutarate + H+ + Isochorismate ⇌ 2-Succinyl-6-hydroxy-2,4-cyclohexadiene-1-carboxylate + CO2 + Pyruvate | cytosol | 4.2.99.20, 2.2.1.9 | - | -
O-succinylbenzoate-CoA synthase | 2-Succinyl-6-hydroxy-2,4-cyclohexadiene-1-carboxylate → H2O + o-Succinylbenzoate | cytosol | 4.2.1.- | 1155133.3.1141.peg | -
o-succinylbenzoate-CoA ligase | ATP + CoA + o-Succinylbenzoate → AMP + Diphosphate + O-Succinylbenzoyl-CoA | cytosol | 6.2.1.26 | 1155133.3.1142.peg | -
1,4-dihydroxy-2-naphthoyl-CoA synthase | H+ + O-Succinylbenzoyl-CoA → 1,4-Dihydroxy-2-naphthoyl-CoA + H2O | cytosol | - | HMPREF1388_RS09110 | -
1,4-dihydroxy-2-naphthoyl-CoA hydrolase | 1,4-Dihydroxy-2-naphthoyl-CoA + H2O → CoA + 1,4-Dihydroxy-2-naphthoate + H+ | cytosol | - | 1155133.3.351.peg | -
naphthoate synthase | O-Succinylbenzoyl-CoA → CoA + 1,4-Dihydroxy-2-naphthoate | cytosol | 4.1.3.36 | 1155133.3.448.peg | -
isochorismate synthase | chorismate ⇌ Isochorismate | cytosol | 5.4.99.6 | 1155133.3.445.peg | -
2-succinyl-5-enolpyruvyl-6-hydroxy-3-cyclohexene-1-carboxylic-acid synthase | 2-Oxoglutarate + H+ + Isochorismate → 2-Succinyl-5-enolpyruvyl-6-hydroxy-3-cyclohexene-1-carboxylate + CO2 | cytosol | 2.2.1.9 | 1155133.3.446.peg | -
2-succinyl-6-hydroxy-2,4-cyclohexadiene-1-carboxylate synthase | 2-Succinyl-5-enolpyruvyl-6-hydroxy-3-cyclohexene-1-carboxylate → 2-Succinyl-6-hydroxy-2,4-cyclohexadiene-1-carboxylate + Pyruvate | cytosol | 4.2.99.20 | 1155133.3.447.peg or 1155133.3.710.peg | -

Subsystem: Ubiquinone and other terpenoid-quinone biosynthesis